One subsystem of Enterobacter-Hormaechei (paromita98/RECONSTRUCTION-OF-GENOME-SCALE-METABOLIC-MODEL), a genome-scale metabolic model of Enterobacter hormaechei: 28 reactions and 7 genes.

- H2O + AMP → Phosphate + Adenosine in the cytosol. Adenosine 5'-monophosphate phosphohydrolase (EC 3.1.3.5), encoded by NZ_CP035385_1_1094087_1095736 or NZ_CP035385_1_1285077_1284328 or NZ_CP035385_1_3691466_3690717. KEGG R00183; MetaNetX MNXR102037.
- H2O + H+ + Adenosine → NH3 + Inosine in the cytosol. Adenosine aminohydrolase (EC 3.5.4.4), encoded by NZ_CP035385_1_2051934_2050942. KEGG R01560; MetaNetX MNXR95432.
- Phosphate + Inosine ⇌ Ribose 1-phosphate + HYXN in the cytosol. inosine:phosphate alpha-D-ribosyltransferase (EC 2.4.2.1), encoded by NZ_CP035385_1_3541166_3540438 or NZ_CP035385_1_622568_623284. KEGG R01863; MetaNetX MNXR103347.
- Phosphate + Deoxyinosine ⇌ HYXN + deoxyribose-1-phosphate in the cytosol. Deoxyinosine:orthophosphate ribosyltransferase (EC 2.4.2.1), encoded by NZ_CP035385_1_3541166_3540438 or NZ_CP035385_1_619858_621162 or NZ_CP035385_1_622568_623284. KEGG R02748; MetaNetX MNXR103348.
- Phosphate + Deoxyguanosine ⇌ Guanine + deoxyribose-1-phosphate in the cytosol. Deoxyguanosine:orthophosphate ribosyltransferase (EC 2.4.2.1), encoded by NZ_CP035385_1_3541166_3540438 or NZ_CP035385_1_619858_621162 or NZ_CP035385_1_622568_623284. KEGG R01969; MetaNetX MNXR103346.
- Phosphate + Guanosine ⇌ Ribose 1-phosphate + Guanine in the cytosol. guanosine:phosphate alpha-D-ribosyltransferase (EC 2.4.2.1), encoded by NZ_CP035385_1_3541166_3540438 or NZ_CP035385_1_622568_623284. KEGG R02147; MetaNetX MNXR103345.
- Phosphate + Adenosine ⇌ Adenine + Ribose 1-phosphate in the cytosol. Adenosine:phosphate alpha-D-ribosyltransferase (EC 2.4.2.1), encoded by NZ_CP035385_1_3541166_3540438 or NZ_CP035385_1_622568_623284. KEGG R01561; MetaNetX MNXR103343.
- Phosphate + Deoxyadenosine ⇌ Adenine + deoxyribose-1-phosphate in the cytosol. Deoxyadenosine:orthophosphate ribosyltransferase (EC 2.4.2.1), encoded by NZ_CP035385_1_3541166_3540438 or NZ_CP035385_1_622568_623284. KEGG R02557; MetaNetX MNXR103344.
- Phosphate + Deoxyuridine ⇌ Uracil + deoxyribose-1-phosphate in the cytosol. deoxyuridine:orthophosphate 2-deoxy-D-ribosyltransferase (EC 2.4.2.1), encoded by NZ_CP035385_1_3541166_3540438 or NZ_CP035385_1_619858_621162 or NZ_CP035385_1_622568_623284. KEGG R02484; MetaNetX MNXR97818.
- Phosphate + Nebularine ⇌ Ribose 1-phosphate + Purine in the cytosol. purine-nucleoside:phosphate ribosyltransferase (EC 2.4.2.1), encoded by NZ_CP035385_1_3541166_3540438 or NZ_CP035385_1_622568_623284. KEGG R08368; MetaNetX MNXR103350.
- H2O + CMP → Phosphate + Cytidine in the cytosol. Cytidine-5'-monophosphate phosphohydrolase (EC 3.1.3.5), encoded by NZ_CP035385_1_1094087_1095736 or NZ_CP035385_1_1285077_1284328 or NZ_CP035385_1_3691466_3690717. KEGG R00511; MetaNetX MNXR102034.
- H2O + UMP → Phosphate + Uridine in the cytosol. Uridine 5'-monophosphate phosphohydrolase (EC 3.1.3.5), encoded by NZ_CP035385_1_1094087_1095736 or NZ_CP035385_1_1285077_1284328 or NZ_CP035385_1_3691466_3690717. KEGG R00963; MetaNetX MNXR102032.
- H2O + IMP → Phosphate + Inosine in the cytosol. Inosine 5'-monophosphate phosphohydrolase (EC 3.1.3.5), encoded by NZ_CP035385_1_1094087_1095736 or NZ_CP035385_1_1285077_1284328 or NZ_CP035385_1_3691466_3690717. KEGG R01126; MetaNetX MNXR102030.
- H2O + GMP → Phosphate + Guanosine in the cytosol. Guanosine 5'-monophosphate phosphohydrolase (EC 3.1.3.5), encoded by NZ_CP035385_1_1094087_1095736 or NZ_CP035385_1_1285077_1284328 or NZ_CP035385_1_3691466_3690717. KEGG R01227; MetaNetX MNXR100381.
- H2O + dTMP → Phosphate + Thymidine in the cytosol. Thymidylate 5'-phosphohydrolase (EC 3.1.3.5), encoded by NZ_CP035385_1_1094087_1095736 or NZ_CP035385_1_1285077_1284328 or NZ_CP035385_1_3691466_3690717. KEGG R01569; MetaNetX MNXR102035.
- H2O + dCMP → Phosphate + Deoxycytidine in the cytosol. 2'-Deoxycytidine 5'-monophosphate phosphohydrolase (EC 3.1.3.5), encoded by NZ_CP035385_1_1094087_1095736 or NZ_CP035385_1_1285077_1284328 or NZ_CP035385_1_3691466_3690717. KEGG R01664; MetaNetX MNXR102033.
- H2O + dGMP → Phosphate + Deoxyguanosine in the cytosol. 2'-Deoxyguanosine 5'-monophosphate phosphohydrolase (EC 3.1.3.5), encoded by NZ_CP035385_1_1094087_1095736 or NZ_CP035385_1_1285077_1284328 or NZ_CP035385_1_3691466_3690717. KEGG R01968; MetaNetX MNXR102038.
- H2O + dAMP → Phosphate + Deoxyadenosine in the cytosol. 2'-Deoxyadenosine 5'-monophosphate phosphohydrolase (EC 3.1.3.5), encoded by NZ_CP035385_1_1094087_1095736 or NZ_CP035385_1_1285077_1284328 or NZ_CP035385_1_3691466_3690717. KEGG R02088; MetaNetX MNXR102036.
- H2O + H+ + Deoxyadenosine → NH3 + Deoxyinosine in the cytosol. Deoxyadenosine aminohydrolase (EC 3.5.4.4), encoded by NZ_CP035385_1_2051934_2050942. KEGG R02556; MetaNetX MNXR97076.
- H2O + dUMP → Phosphate + Deoxyuridine in the cytosol. 2'-Deoxyuridine 5'-monophosphate phosphohydrolase (EC 3.1.3.5), encoded by NZ_CP035385_1_1094087_1095736 or NZ_CP035385_1_1285077_1284328 or NZ_CP035385_1_3691466_3690717. KEGG R02102; MetaNetX MNXR102028.
- H2O + Nicotinamide ribonucleotide → Phosphate + N-Ribosylnicotinamide in the cytosol. Nicotinamide ribonucleotide phosphohydrolase (EC 3.1.3.5), encoded by NZ_CP035385_1_1094087_1095736 or NZ_CP035385_1_1285077_1284328 or NZ_CP035385_1_3691466_3690717. KEGG R02323; MetaNetX MNXR101970.
- Phosphate + N-Ribosylnicotinamide → H+ + Ribose 1-phosphate + Nicotinamide in the cytosol. N-Ribosylnicotinamide:orthophosphate ribosyltransferase (EC 2.4.2.1), encoded by NZ_CP035385_1_3541166_3540438 or NZ_CP035385_1_622568_623284. KEGG R02294; MetaNetX MNXR103048.
- H2O + XMP → Phosphate + Xanthosine in the cytosol. Xanthosine 5'-phosphate phosphohydrolase (EC 3.1.3.5), encoded by NZ_CP035385_1_1094087_1095736 or NZ_CP035385_1_1285077_1284328 or NZ_CP035385_1_3691466_3690717. KEGG R02719; MetaNetX MNXR102029.
- Phosphate + Xanthosine → Ribose 1-phosphate + XAN in the cytosol. Xanthosine:orthophosphate ribosyltransferase (EC 2.4.2.1), encoded by NZ_CP035385_1_3541166_3540438 or NZ_CP035385_1_622568_623284. KEGG R02297; MetaNetX MNXR103349.
- H2O + Nicotinate ribonucleotide → Phosphate + Nicotinate D-ribonucleoside in the cytosol. Nicotinate D-ribonucleotide phosphohydrolase (EC 3.1.3.5), encoded by NZ_CP035385_1_1094087_1095736 or NZ_CP035385_1_1285077_1284328 or NZ_CP035385_1_3691466_3690717. KEGG R03346; MetaNetX MNXR102027.
- Phosphate + Nicotinate D-ribonucleoside → H+ + Ribose 1-phosphate + Niacin in the cytosol. Nicotinate D-ribonucleoside:orthophosphate ribosyltransferase (EC 2.4.2.1), encoded by NZ_CP035385_1_3541166_3540438 or NZ_CP035385_1_622568_623284. KEGG R02295; MetaNetX MNXR102011.
- H2O + 5'-Ribonucleotide → Phosphate + H+ + Ribonucleoside in the cytosol. 5'-ribonucleotide phosphohydrolase (EC 3.1.3.5), encoded by NZ_CP035385_1_1094087_1095736 or NZ_CP035385_1_1285077_1284328 or NZ_CP035385_1_3691466_3690717. KEGG R07297; MetaNetX MNXR110972.
- H2O + dIMP → Phosphate + Deoxyinosine in the cytosol. 5'-nucleotidase (dIMP) (EC 3.1.3.5), encoded by NZ_CP035385_1_1094087_1095736 or NZ_CP035385_1_1285077_1284328 or NZ_CP035385_1_3691466_3690717.

Genes: NZ_CP035385_1_1094087_1095736, NZ_CP035385_1_1285077_1284328, NZ_CP035385_1_3691466_3690717, NZ_CP035385_1_2051934_2050942, NZ_CP035385_1_3541166_3540438, NZ_CP035385_1_622568_623284, NZ_CP035385_1_619858_621162

Subsystem: adenosine nucleotides degradation II